2-Oxocarboxylic acid metabolism - Chlamydia serpentis
KEGG pathway csee01210
Organism: Chlamydia serpentis (Prokaryotes > Bacteria > Chlamydiota > Chlamydia)
Genes are placed on KEGG's reference pathway by orthology. The organism may not use every step.
Class: Pathway map

[Reactions]
- L-Aspartate => 4-Phospho-L-aspartate. ATP + L-Aspartate <=> ADP + 4-Phospho-L-aspartate (R00480, EC 2.7.2.4). Catalysed by aspartate kinase: lysC (C10C_1023).
- 4-Phospho-L-aspartate => L-Aspartate 4-semialdehyde. L-Aspartate 4-semialdehyde + Orthophosphate + NADP+ <=> 4-Phospho-L-aspartate + NADPH + H+ (R02291, EC 1.2.1.11). Catalysed by aspartate-semialdehyde dehydrogenase: asd (C10C_1022).
- Links 2-Oxoglutarate + L-Phenylalanine and L-Glutamate + Phenylpyruvate. L-Phenylalanine + 2-Oxoglutarate <=> Phenylpyruvate + L-Glutamate (R00694, EC 2.6.1.1). Catalysed by aspartate aminotransferase: aspC (C10C_0710).
- Links 2-Oxoglutarate + L-Tyrosine and L-Glutamate + 3-(4-Hydroxyphenyl)pyruvate. L-Tyrosine + 2-Oxoglutarate <=> 3-(4-Hydroxyphenyl)pyruvate + L-Glutamate (R00734, EC 2.6.1.1). Catalysed by aspartate aminotransferase: aspC.
- 2-Oxoglutarate => Succinyl-CoA. 2-Oxoglutarate + CoA + NAD+ <=> Succinyl-CoA + CO2 + NADH + H+ (R08549, EC 1.2.1.105). Catalysed by 2-oxoglutarate dehydrogenase E1 component: kgd (C10C_0343); dihydrolipoyl dehydrogenase: pdhD (C10C_0803); 2-oxoglutarate dehydrogenase E2 component (dihydrolipoamide succinyltransferase): odhB (C10C_0342), pdhC_2 (C10C_0483).
- 2-Oxoadipate => Glutaryl-CoA. 2-Oxoadipate + CoA + NAD+ <=> Glutaryl-CoA + CO2 + NADH + H+ (R01933, EC 1.2.1.-). Catalysed by dihydrolipoyl dehydrogenase: pdhD; 2-oxoglutarate dehydrogenase E2 component (dihydrolipoamide succinyltransferase): odhB, pdhC_2.
- Pyruvate => Acetyl-CoA. Pyruvate + CoA + NAD+ <=> Acetyl-CoA + CO2 + NADH + H+ (R00209, EC 1.2.1.104). Catalysed by pyruvate dehydrogenase E1 component subunit alpha: acoA (C10C_0274); pyruvate dehydrogenase E1 component subunit beta: bfmBAB_2 (C10C_0275); dihydrolipoyl dehydrogenase: pdhD; pyruvate dehydrogenase E2 component (dihydrolipoyllysine-residue acetyltransferase): pdhC_1 (C10C_0276).
- 3-Methyl-2-oxobutanoic acid => 2-Methylpropanoyl-CoA. 3-Methyl-2-oxobutanoic acid + CoA + NAD+ <=> 2-Methylpropanoyl-CoA + CO2 + NADH + H+ (R01210, EC 1.2.1.25). Catalysed by dihydrolipoyl dehydrogenase: pdhD; 2-oxoisovalerate dehydrogenase E1 component: bfmBAB_1 (C10C_0021).
- (S)-3-Methyl-2-oxopentanoic acid => (S)-2-Methylbutanoyl-CoA. (S)-3-Methyl-2-oxopentanoic acid + CoA + NAD+ <=> (S)-2-Methylbutanoyl-CoA + CO2 + NADH + H+ (R03171, EC 1.2.1.25). Catalysed by dihydrolipoyl dehydrogenase: pdhD; 2-oxoisovalerate dehydrogenase E1 component: bfmBAB_1.
- Oxaloacetate <=> L-Aspartate. L-Aspartate + 2-Oxoglutarate <=> Oxaloacetate + L-Glutamate (R00355, EC 2.6.1.1). Catalysed by aspartate aminotransferase: aspC.
- 4-Methyl-2-oxopentanoate => 3-Methylbutanoyl-CoA. 4-Methyl-2-oxopentanoate + CoA + NAD+ <=> 3-Methylbutanoyl-CoA + CO2 + NADH + H+ (R01651, EC 1.2.1.25). Catalysed by dihydrolipoyl dehydrogenase: pdhD; 2-oxoisovalerate dehydrogenase E1 component: bfmBAB_1.

[Modules complete in this genome]
- Citrate cycle, second carbon oxidation, 2-oxoglutarate => oxaloacetate (M00011)
- Pyruvate oxidation, pyruvate => acetyl-CoA (M00307)
